Cardiolipin Biosynthesis CL(14:0/15:1(9Z)/18:1(11Z)/23:1(9Z)) (SMP0008082, PW008940)

Organism: Saccharomyces cerevisiae
Category: Metabolite Pathway / Metabolic

Steps:
1. Hydrogen Ion + Glycerone phosphate + NADPH => NADP + Glycerol 3-phosphate
2. (2E)-Hexadecenoyl-CoA + Glycerol 3-phosphate => Coenzyme A + 1-palmitoylglycerol 3-phosphate; enzyme: Glycerol-3-phosphate O-acyltransferase (GPT2, SCT1)
3. Palmityl-CoA + 1-palmitoylglycerol 3-phosphate => Coenzyme A + PA(14:0/15:1(9Z)); enzyme: oleoyl-CoA: lysophosphatidate acyltransferase (LOA1, ALE1, TGL4, SLC1, TGL5)
4. Transport: PA(14:0/15:1(9Z)) [Mitochondrial Outer Membrane] => PA(14:0/15:1(9Z)) [Inner Membrane]; transporter: Ups1/Mdm35p heterodimer (UPS1, MDM35)
5. Transport: PA(14:0/15:1(9Z)) [Endoplasmic Reticulum] => PA(14:0/15:1(9Z)) [Mitochondrial Outer Membrane]; transporter: ERMES COMPLEX (MMM1, MDM12, MDM10, MDM34)
6. Cytidine triphosphate + PA(14:0/15:1(9Z)) + Hydrogen Ion => CDP-DG(14:0/15:1(9Z)) + Pyrophosphate; enzyme: Phosphatidate cytidylyltransferase (CDS1, TAM41); EC 2.7.7.41
7. CDP-DG(14:0/15:1(9Z)) + Glycerol 3-phosphate => Cytidine monophosphate + PGP(16:0/16:0) + Hydrogen Ion; enzyme: CDP-diacylglycerol--glycerol-3-phosphate 3-phosphatidyltransferase (PGS1); EC 2.7.8.5
8. Water + PGP(16:0/16:0) => PG(16:0/16:0) + Phosphate; enzyme: Phosphatidylglycerophosphatase GEP4, mitochondrial (GEP4); EC 3.1.3.27
9. CDP-DG(18:1(11Z)/23:1(9Z)) + PG(16:0/16:0) => Cytidine monophosphate + Hydrogen Ion + CL(14:0/15:1(9Z)/18:1(11Z)/23:1(9Z)); enzyme: Cardiolipin synthase (CMP-forming) (CRD1); EC 2.7.8.41
10. CL(14:0/15:1(9Z)/18:1(11Z)/23:1(9Z)) => CL(14:0/15:1(9Z)/18:1(11Z)/23:1(9Z)) (the change is not specified)
11. CL(14:0/15:1(9Z)/18:1(11Z)/23:1(9Z)) => 1-MLCL(0:0/16:0/16:0/16:0); enzyme: lipase Cldp1 (CENPK1137D_3078)
12. 1-MLCL(0:0/16:0/16:0/16:0) => 2-MLCL(16:0/16:0/16:0/0:0)
13. 2-MLCL(16:0/16:0/16:0/0:0) => 2-MLCL(16:0/16:0/16:0/0:0) (the change is not specified)
14. 2-MLCL(16:0/16:0/16:0/0:0) => CL(14:0/15:1(9Z)/18:1(11Z)/23:1(9Z)); enzyme: transacylase Taz1p (CENPK1137D_1833)

Proteins:
Glycerol-3-phosphate O-acyltransferase 2 (GPT2, P36148); Glycerol-3-phosphate O-acyltransferase 1 (SCT1, P32784); acyl-CoA:lyso-phospholipid acyltransferase (ALE1, Q08548); Probable 1-acyl-sn-glycerol-3-phosphate acyltransferase (SLC1, P33333); Lipase 4 (TGL4, P36165); Lysophosphatidic acid:oleoyl-CoA acyltransferase 1 (LOA1, Q06508); Lipase 5 (TGL5, Q12043); CDP-diacylglycerol--glycerol-3-phosphate 3-phosphatidyltransferase (PGS1, P25578); Phosphatidate cytidylyltransferase, mitochondrial (TAM41, P53230); Phosphatidylglycerophosphatase GEP4, mitochondrial (GEP4, P38812); Protein UPS1, mitochondrial (UPS1, Q05776); Mitochondrial distribution and morphology protein 34 (MDM34, P53083); Phosphatidate cytidylyltransferase (CDS1, P38221); Mitochondrial distribution and morphology protein 35 (MDM35, O60200); Maintenance of mitochondrial morphology protein 1 (MMM1, P41800); Mitochondrial distribution and morphology protein 10 (MDM10, P18409); Mitochondrial distribution and morphology protein 12 (MDM12, Q92328); Cardiolipin synthase (CMP-forming) (CRD1, Q07560); lipase Cldp1 (CENPK1137D_3078, N1P9W4); transacylase Taz1p (CENPK1137D_1833, N1NWI7)

Metabolites:
(2E)-Hexadecenoyl-CoA; 1-MLCL(0:0/16:0/16:0/16:0); 1-palmitoylglycerol 3-phosphate; 2-MLCL(16:0/16:0/16:0/0:0); CDP-DG(14:0/15:1(9Z)); CDP-DG(18:1(11Z)/23:1(9Z)); CL(14:0/15:1(9Z)/18:1(11Z)/23:1(9Z)); Coenzyme A; Cytidine monophosphate; Cytidine triphosphate; Glycerol 3-phosphate; Glycerone phosphate; Hydrogen Ion; NADP; NADPH; PA(14:0/15:1(9Z)); PG(16:0/16:0); PGP(16:0/16:0); Palmityl-CoA; Phosphate; Pyrophosphate; Water

Summary:
The biosynthesis of cardiolipin (CL) begins in the endoplasmic reticulum. Glycerone phosphate interacts with an NADPH resulting in the release of NADP and glycerol 3-phosphate. Glycerol 3-phosphate reacts with glycerol-3-phosphate O-acyltransferase resulting in the release of 1-acyl-sn-glycerol 3-phosphate (lysophosphatidic acid or LysoPA). The resulting compound reacts with an acyl-CoA via lysophosphatidate acyltransferase, resulting in the release of a phosphatidic acid (PA or 1,2-diacyl-sn-glycerol 3-phosphate). Phosphatidic acid is transported to the mitochondrial outer membrane. Once in, it gets transported into the mitochondrial inner membrane. The phosphatidic acid reacts with cytidine triphosphate through a phosphatidate cytidyltransferase resulting in the release of a CDP-diacylglycerol (CDP-DG). The resulting compound reacts with a glycerol 3-phosphate through a CDP-diacylglycerol-glycerol-3-phosphate 3-phosphatidyltransferase resulting in the release of cytidine monophosphate and phosphatidylglycerophosphate (PGP). PGP reacts with phosphatidylglycerophosphatase GEP4 resulting in the release of phosphatidylglycerol (PG). PG reacts with a CDP-DG through a cardiolipin synthase resulting in the release of CL and cytidine monophosphate. Cardiolipin remodelling begins with the removal of an acyl chain to form 1-monolysocardiolipin (1-MLCL) via the lipase Cld1p. This is followed by the enzyme Taz1p transferring an acyl chain from a phospholipid (e.g. phosphatidylcholine) to reform cardiolipin.

References:
PMID 8196651, PMID 7961476, PMID 15210723, PMID 7476212, PMID 8789261, PMID 9169874, PMID 11544256, PMID 8196765, PMID 24374639, PMID 7608137, PMID 1332308, PMID 8972579, PMID 8203164